One subsystem of AGORA 1.03 Streptococcus salivarius JIM8777, a genome-scale metabolic model of Streptococcus salivarius JIM8777: 17 reactions and 20 genes.

1. N-acetylornithine carbamoyltransferase
   N(2)-acetyl-L-ornithine + Carbamoyl phosphate -> N-Acetyl-L-citrulline + phosphate  (cytosol)
   Genes: 347253.5.peg.539

2. acetylornithine transaminase, EC 2.6.1.11
   N(2)-acetyl-L-ornithine + 2-Oxoglutarate <-> 2-acetamido-5-oxopentanoate + L-glutamate(1-)  (cytosol)
   Genes: 347253.5.peg.383

3. glutamate 5-kinase, EC 2.7.2.11
   ATP + L-glutamate(1-) -> ADP + L-Glutamate 5-phosphate  (cytosol)
   Genes: 347253.5.peg.1640

4. Glutamate-5-semialdehyde dehydrogenase, reversible
   L-Glutamate 5-phosphate + H+ + NADPH <-> L-Glutamate 5-semialdehyde + NADP+ + phosphate  (cytosol)
   Genes: 347253.5.peg.1639

5. ornithine transacetylase, EC 2.3.1.35
   N(2)-acetyl-L-ornithine + L-glutamate(1-) <-> N-acetyl-L-glutamate(2-) + Ornithine  (cytosol)
   Genes: 347253.5.peg.233 or 347253.5.peg.381

6. acetylglutamate kinase, EC 2.7.2.8
   N-acetyl-L-glutamate(2-) + ATP -> N-acetyl-L-gamma-glutamyl phosphate(3-) + ADP  (cytosol)
   Genes: 347253.5.peg.382

7. putative succinylornthine synthesis (hypothetical reaction)
   Ornithine + Succinate -> H2O + N2-Succinyl-L-ornithine  (cytosol)

8. N-succinyl-L-ornithine transcarbamylase
   Carbamoyl phosphate + N2-Succinyl-L-ornithine -> phosphate + N-succinyl-L-citrulline  (cytosol)

9. N-succinyl-L-citrulline desuccinylase (spontaneous)
   H2O + N-succinyl-L-citrulline -> L-citrulline + H+ + Succinate  (cytosol)

10. Adenosylmethionine decarboxylase
   S-Adenosyl-L-methionine + H+ <-> S-Adenosylmethioninamine + CO2  (cytosol)

11. L-Erythro-4-Hydroxyglutamate:2-Oxoglutarate Aminotransferase, EC 2.6.1.23
   2-Oxoglutarate + erythro-4-hydroxy-L-glutamate(1-) -> 4-hydroxy-2-oxoglutarate(2-) + L-glutamate(1-)  (cytosol)
   Genes: g.26457.CDS.1184 or g.26457.CDS.1072

12. gamma-glutamyl-gamma aminobutyric acid dehydrogenase, EC 1.2.1.-
   gamma-glutamyl-gamma-butyraldehyde + H2O + NADP+ <-> gamma-glutamyl-gamma aminobutyric acid + 2 H+ + NADPH  (cytosol)
   Genes: g.26457.CDS.1684

13. Gamma-glutamyl-gamma aminobutyric acid dehydrogenase, NAD
   gamma-glutamyl-gamma-butyraldehyde + H2O + NAD+ <-> gamma-glutamyl-gamma aminobutyric acid + 2 H+ + NADH  (cytosol)
   Genes: g.26457.CDS.1684

14. methylthioadenosine nucleosidase, EC 3.2.2.16, 3.2.2.9
   5-Methylthioadenosine + H2O -> 5-Methylthio-D-ribose + Adenine  (cytosol)
   Genes: g.26457.CDS.353 and g.26457.CDS.353

15. L-ProlineNADP+ 5-oxidoreductase
   NADP+ + L-proline <-> 1-Pyrroline-5-carboxylate + 2 H+ + NADPH  (cytosol)
   Genes: 347253.5.peg.1782

16. L-ProlineNAD+ 5-Oxidoreductase, EC 1.5.1.2, 1.5.99.8
   NAD+ + L-proline -> 1-Pyrroline-5-carboxylate + 2 H+ + NADH  (cytosol)
   Genes: g.26457.CDS.1428

17. urease, EC 3.5.1.5
   H2O + 2 H+ + Urea -> CO2 + 2 Ammonium  (cytosol)
   Genes: (g.26457.CDS.961 and g.26457.CDS.368 and g.26457.CDS.714) or (g.26457.CDS.196 and g.26457.CDS.970 and g.26457.CDS.432 and g.26457.CDS.530)

Genes: 347253.5.peg.382, 347253.5.peg.539, 347253.5.peg.383, g.26457.CDS.1184, g.26457.CDS.1072, 347253.5.peg.1639, g.26457.CDS.1684, 347253.5.peg.1640, g.26457.CDS.353, 347253.5.peg.233, 347253.5.peg.381, 347253.5.peg.1782, g.26457.CDS.1428, g.26457.CDS.961, g.26457.CDS.368, g.26457.CDS.714, g.26457.CDS.196, g.26457.CDS.970, g.26457.CDS.432, g.26457.CDS.530

Subsystem: Arginine and proline metabolism